Viral myocarditis - Canis lupus dingo (dingo)
KEGG pathway clud05416
Organism: Canis lupus dingo (dingo) (Eukaryotes > Animals > Mammals > Carnivora)
Genes are placed on KEGG's reference pathway by orthology. The organism may not use every step.
Class: Human Diseases > Cardiovascular disease

Interactions and regulation (reference wiring, genes placed by orthology)
LAMA2/LAMA1 binds DAG1.
DAG1 binds DAG1.
DAG1 binds DMD (missing interaction).
DAG1 binds the complex of SGCD + SGCG/SGCZ + SGCB + SGCA/SGCE.
DMD binds ACTB/ACTG1/112653534 [ACTB_G1] (missing interaction).
CD55 indirectly activates FYN and ABL1/ABL2.
FYN activates CAV1 by phosphorylation.
ABL1/ABL2 activates RAC1/RAC2/RAC3.
SSPN binds the complex of SGCD + SGCG/SGCZ + SGCB + SGCA/SGCE.
CAV3 binds NOS1.
NOS1 binds the complex of SNTA1/SNTB2/SNTB1 + DTNA + DMD.
CD40LG activates CD40.
CD80/CD86 activates CD28.
ICAM1 activates ITGAL/ITGB2.
CASP8 activates BID/112667429 [BID].
BID/112667429 [BID] indirectly activates 112653556 [CYC]/112670591 [CYC]/112678206 [CYC].
112653556 [CYC]/112670591 [CYC]/112678206 [CYC] activates CASP9.
CASP9 activates CASP3.

Genes
CASP3 (112675231): caspase-3 isoform X1 [K02187; EC 3.4.22.56]
CD40 (112674058): tumor necrosis factor receptor superfamily member 5 isoform X1 [K03160]
CD40LG (112668490): CD40 ligand isoform X1 [K03161]
EIF4G3 (112659906): translation initiation factor 4G [K03260]
EIF4G1 (112662812): translation initiation factor 4G [K03260]
EIF4G2 (112667409): translation initiation factor 4G [K03260]
CD55 (112648314): decay accelerating factor [K04006]
RAC1 (112646333): ras-related C3 botulinum toxin substrate 1 isoform X2 [K04392]
CASP8 (112656364): caspase-8 isoform X1 [K04398; EC 3.4.22.61]
CASP9 (112659987): caspase-9 isoform X1 [K04399; EC 3.4.22.62]
CCND1 (112663184): G1/S-specific cyclin-D1 [K04503]
112667429: BH3 interacting domain death agonist [K04726]
BID (118352478): BH3-interacting domain death agonist isoform X1 [K04726]
CD80 (112677731): T-lymphocyte activation antigen CD80 isoform X1 [K05412]
CD86 (112677363): T-lymphocyte activation antigen CD86 isoform X3 [K05413]
LAMA2 (112644554): laminin subunit alpha-2 isoform X1 [K05637]
LAMA1 (112648045): laminin subunit alpha-1 [K05637]
ACTB (112646354): actin, cytoplasmic 1 isoform X1 [K05692]
112653534: actin, cytoplasmic 2-like [K05692]
ACTG1 (112672928): actin, cytoplasmic 2 [K05692]
FYN (112658623): tyrosine-protein kinase Fyn isoform X1 [K05703; EC 2.7.10.2]
ITGAL (112640092): integrin alpha-L isoform X1 [K05718]
DAG1 (112665787): dystroglycan 1 isoform X1 [K06265]
CAV1 (112670793): caveolin-1 isoform X1 [K06278]
ITGB2 (112669226): integrin beta-2 isoform X1 [K06464]
CD28 (112656602): T-cell-specific surface glycoprotein CD28 [K06470]
ICAM1 (125753100): intercellular adhesion molecule 1 [K06490]
ABL1 (112677338): tyrosine-protein kinase ABL1 isoform X1 [K06619; EC 2.7.10.2]
112663348: patr class I histocompatibility antigen, A-2 alpha chain-like isoform X1 [K06751]
112641371: MHC class II antigen [K06752]
112641372: MHC class II antigen [K06752]
112641374: MHC class II antigen [K06752]
112641375: MHC class II antigen [K06752]
112641377: MHC class II antigen [K06752]
112641400: MHC class II antigen [K06752]
112641401: MHC class II antigen [K06752]
112641403: MHC class II antigen [K06752]
CXADR (112661874): coxsackievirus and adenovirus receptor isoform X3 [K06788]
125755517: immunoglobulin gamma-1 heavy chain-like [K06856]
PRF1 (112651432): perforin 1 [K07818]
RAC2 (112668452): ras-related C3 botulinum toxin substrate 2 isoform X1 [K07860]
RAC3 (112672959): ras-related C3 botulinum toxin substrate 3 isoform X1 [K07861]
112653556: cytochrome c [K08738]
112670591: cytochrome c [K08738]
112678206: cytochrome c [K08738]
ABL2 (112648535): tyrosine-protein kinase ABL2 isoform X1 [K08887; EC 2.7.10.2]
DMD (112654805): dystrophin isoform X1 [K10366]
SGCD (112651975): delta-sarcoglycan [K12563]
SGCG (112669530): gamma-sarcoglycan isoform X1 [K12564]
SGCA (112655146): alpha-sarcoglycan [K12565]
SGCB (112652132): beta-sarcoglycan [K12566]
CAV3 (112662331): caveolin-3 [K12959]
NOS1 (112676630): nitric oxide synthase, brain isoform X1 [K13240; EC 1.14.13.39]
MYH6 (112657001): myosin-6 [K17751]
112657095: myosin-7 isoform X1 [K17751]
SSPN (112665543): sarcospan isoform X2 [K22194]
SNTA1 (112673812): alpha-1-syntrophin isoform X4 [K24063]
SNTB2 (112646548): beta-2-syntrophin isoform X1 [K24064]
SNTB1 (112662422): beta-1-syntrophin [K24064]
DTNA (112647883): dystrobrevin alpha isoform X1 [K26998]
SGCE (112674904): epsilon-sarcoglycan isoform X2 [K27061]
SGCZ (112676804): zeta-sarcoglycan [K27062]
